KBase model GCF_000023465.1: Glycine, serine and threonine metabolism
Organism: Zunongwangia profunda SM-A87
19 reactions and 26 genes.
The model file names no subsystems; reactions are grouped by the subsystem or pathway that their identifiers have in BiGG, VMH, KEGG or MetaCyc, so a group may be only a fragment of its pathway.

reaction | equation | compartment | EC | gene rule | PMID
ATP:L-aspartate 4-phosphotransferase | ATP + L-Aspartate <=> ADP + 4-Phospho-L-aspartate | cytosol | 2.7.2.4 | ZPR_RS12230 and thrA [ZPR_RS17145] and thrA [ZPR_RS10770] and ZPR_RS02230 | -
L-Aspartate-4-semialdehyde:NADP+ oxidoreductase (phosphorylating) | NADPH + H+ + 4-Phospho-L-aspartate => NADP + Phosphate + L-Aspartate4-semialdehyde | cytosol | 1.2.1.11 | ZPR_RS21860 | -
L-Homoserine:NAD+ oxidoreductase | NAD + L-Homoserine <=> NADH + H+ + L-Aspartate4-semialdehyde | cytosol | 1.1.1.3 | thrA [ZPR_RS17145] and thrA [ZPR_RS10770] | -
L-Homoserine:NADP+ oxidoreductase | NADP + L-Homoserine <=> NADPH + H+ + L-Aspartate4-semialdehyde | cytosol | 1.1.1.3 | thrA [ZPR_RS17145] and thrA [ZPR_RS10770] | -
ATP:L-homoserine O-phosphotransferase | ATP + L-Homoserine <=> ADP + H+ + O-Phospho-L-homoserine | cytosol | 2.7.1.39 | ZPR_RS10775 | -
O-phospho-L-homoserine phosphate-lyase (adding water;L-threonine-forming) | H2O + O-Phospho-L-homoserine => Phosphate + L-Threonine | cytosol | 4.2.3.1, 4.2.99.2 | thrC [ZPR_RS10780] | -
L-threonine ammonia-lyase (2-oxobutanoate-forming) | L-Threonine => NH3 + 2-Oxobutyrate | cytosol | 4.3.1.19 | ilvA [ZPR_RS13285] | -
L-cystathionine cysteine-lyase (deaminating; 2-oxobutanoate-forming) | H2O + Cystathionine <=> NH3 + L-Cysteine + 2-Oxobutyrate | cytosol | 4.4.1.1 | ZPR_RS01635 and ZPR_RS07865 | -
O-phospho-L-serine phosphohydrolase | H2O + phosphoserine => Phosphate + L-Serine | cytosol | 3.1.3.3 | serA [ZPR_RS13640] | -
L-serine ammonia-lyase | L-Serine => NH3 + Pyruvate | cytosol | 4.2.1.13, 4.3.1.17, 4.3.1.19 | ZPR_RS08095 | -
5,10-Methylenetetrahydrofolate:glycine hydroxymethyltransferase | H2O + Glycine + 5-10-Methylenetetrahydrofolate <=> L-Serine + Tetrahydrofolate | cytosol | 2.1.2.1 | glyA [ZPR_RS05845] | -
L-serine hydro-lyase [adding 1-C-(indol-3-yl)glycerol 3-phosphate; L-tryptophan and glyceraldehyde-3-phosphate-forming] | L-Serine + Indoleglycerol phosphate => H2O + L-Tryptophan + Glyceraldehyde3-phosphate | cytosol | 4.2.1.20 | trpB [ZPR_RS03980] and trpA [ZPR_RS03975] | -
S-aminomethyldihydrolipoylprotein:(6S)-tetrahydrofolate aminomethyltransferase (ammonia-forming) | Tetrahydrofolate + S-Aminomethyldihydrolipoylprotein => NH3 + 5-10-Methylenetetrahydrofolate + Dihydrolipolprotein | cytosol | 2.1.2.10 | gcvT [ZPR_RS12280] and gcvH [ZPR_RS02835] | -
dihydrolipoylprotein:NAD+ oxidoreductase | NAD + Dihydrolipolprotein <=> NADH + H+ + Lipoylprotein | cytosol | 1.8.1.4 | lpdA [ZPR_RS08895] or (gcvP [ZPR_RS18510] and gcvH [ZPR_RS02835]) or gcvH [ZPR_RS02835] | -
glycine:lipoylprotein oxidoreductase (decarboxylating and acceptor-aminomethylating) | Glycine + H+ + Lipoylprotein => CO2 + S-Aminomethyldihydrolipoylprotein | cytosol | 1.4.4.2 | gcvP [ZPR_RS18510] | -
3-Phospho-D-glycerate:NAD+ 2-oxidoreductase | NAD + 3-Phosphoglycerate <=> NADH + H+ + 3-Phosphonooxypyruvate | cytosol | 1.1.1.95 | serA [ZPR_RS13640] and ZPR_RS17230 and ZPR_RS02205 and ZPR_RS10135 | -
3-Phosphoserine:2-oxoglutarate aminotransferase | 2-Oxoglutarate + phosphoserine <=> L-Glutamate + 3-Phosphonooxypyruvate | cytosol | 2.6.1.52 | serC [ZPR_RS10140] | -
D-serine ammonia-lyase | D-Serine => NH3 + Pyruvate | cytosol | 4.3.1.18 | ZPR_RS17240 | -
Acetyl-CoA:glycine C-acetyltransferase | Acetyl-CoA + Glycine <=> CoA + L-2-Amino-acetoacetate | cytosol | 2.3.1.29 | kbl [ZPR_RS01300] and ZPR_RS16320 and ZPR_RS11145 | -